One subsystem of Model Exported from COBRA Toolbox (emilpaulitz/PCM), a genome-scale metabolic model of an organism or community that the file does not name: 13 reactions and 13 genes.

- alpha-Ketoglutarate, 2-Oxoglutarate + L-Valine <-> Glutamate + 3-Methyl-2-oxobutanoate in the chloroplast. L-Valine:2-oxoglutarate aminotransferase (EC 2.6.1.42), encoded by lcl_VAHF01000006.1_prot_TXG59983.1_769.
- (R)-2,3-dihydroxy-3-methylbutanoate <-> H2O, water + 3-Methyl-2-oxobutanoate in the chloroplast. (R)-2,3-Dihydroxy-3-methylbutanoate hydro-lyase (EC 4.2.1.9), no gene assigned.
- H2O, water + NAD+ + 3-Aminopropanal -> NADH + H+, proton + beta-Alanine in the chloroplast. 3-aminopropanal:NAD+ oxidoreductase (EC 1.2.1.19, 1.2.1.3, 1.2.1.5), encoded by lcl_VAHF01000011.1_prot_TXG50340.1_182. Imported from aragem model, gpr from Uniprot
- 2 Pyruvate + H+, proton -> CO2, carbon dioxide + 2-Acetolactate in the chloroplast. pyruvate:pyruvate acetaldehydetransferase (decarboxylating); (EC 2.2.1.6), encoded by EZV62_024303 or lcl_VAHF01000011.1_prot_TXG51779.1_1621.
- NADP+ + (R)-2,3-dihydroxy-3-methylbutanoate <-> NADPH + H+, proton + 2-Acetolactate in the chloroplast. (R)-2,3-dihydroxy-3-methylbutanoate:NADP+ oxidoreductase (isomerizing) (EC 1.1.1.86), encoded by EZV62_020307 or EZV62_026855 or lcl_VAHF01000009.1_prot_TXG55051.1_1538 or lcl_VAHF01000013.1_prot_TXG47565.1_826.
- NADP+ + 5,6-Dihydrouracil <-> NADPH + H+, proton + Uracil in the chloroplast. 5,6-Dihydrouracil:NADP+ oxidoreductase (EC 1.3.1.2), encoded by lcl_VAHF01000011.1_prot_TXG50934.1_776.
- NADPH + H+, proton + 2-Dehydropantoate -> NADP+ + (R)-Pantoate in the chloroplast. (R)-pantoate:NADP+ 2-oxidoreductase (EC 1.1.1.169), encoded by lcl_VAHF01000012.1_prot_TXG49934.1_1468. Evidence and GPR from Uniprot or BRENDA
- Adenosine 5-triphosphate + beta-Alanine + (R)-Pantoate -> Diphosphate, Pyrophosphate + Adenosine 5-monophosphate + H+, proton + Pantothenate in the chloroplast. (R)-pantoate:beta-alanine ligase (AMP-forming) (EC 6.3.2.1), encoded by Potri.002G240800. Evidence and GPR from Uniprot or BRENDA
- H2O, water + H+, proton + 3-Ureidopropionate -> CO2, carbon dioxide + Ammonia + beta-Alanine in the chloroplast. 3-ureidopropanoate amidohydrolase (EC 3.5.1.6), encoded by unknown gene. Evidence and GPR from Uniprot or BRENDA
- Adenosine 5-triphosphate + H+, proton + Pantetheine 4'-phosphate -> Diphosphate, Pyrophosphate + Dephospho-CoA in the chloroplast. ATP:pantetheine-4'-phosphate adenylyltransferase (EC 2.7.7.3), no gene assigned. Evidence and GPR from Uniprot or BRENDA
- ThPP, Thiamine pyrophosphate + 2-Acetolactate <-> Pyruvate + 2-(alpha-Hydroxyethyl)thiamine diphosphate in the chloroplast. (S)-2-Acetolactate pyruvate-lyase (carboxylating) (EC 2.2.1.6), encoded by EZV62_024303 or lcl_VAHF01000011.1_prot_TXG51779.1_1621.
- H2O, water + 5,6-Dihydrouracil <-> 3-Ureidopropionate in the chloroplast. 5,6-dihydrouracil amidohydrolase (EC 3.5.2.2), encoded by unknown gene. Evidence and GPR from Uniprot or BRENDA
- (R)-4'-Phosphopantothenoyl-L-cysteine -> CO2, carbon dioxide + Pantetheine 4'-phosphate in the chloroplast. N-[(R)-4'-phosphopantothenoyl]-L-cysteine carboxy-lyase (EC 4.1.1.36), encoded by Potri.015G089600 or Potri.015G089400. Evidence and GPR from Uniprot or BRENDA

Subsystem: Pantothenate and CoA biosynthesis